Path2Models BMID000000141839: Selenocompound metabolism
Organism: Escherichia coli O6:K15:H31 (strain 536 / UPEC)
14 reactions and 24 genes.
The model assigns no subsystems; reactions are grouped by the KEGG pathway of their KEGG reaction, so a group may be only a fragment of its pathway. Arrows are two-way because the pipeline did not curate directions.

1. Hydrogen selenide:NADP+ oxidoreductase, EC 1.8.1.2, 1.8.1.9
   2 H(+) + 3 H2O + 3 NADP(+) + hydrogen selenide ⇌ 5 H(+) + selenous acid + 3 NADPH  (intracellular)
   Genes: ECP_0902

2. selenite:reduced acceptor oxidoreductase, EC 1.97.1.9
   selenic acid + AH2 ⇌ selenous acid + H2O + an oxidized electron acceptor  (intracellular)
   Genes: ECP_2872 or ECP_2874 or ECP_2875

3. R09367
   H(+) + selenous acid + 4 glutathione ⇌ glutathione disulfide(2-) + 3 H2O + selenodiglutathione(2-)  (intracellular)

4. L-selenocysteine selenide-lyase (L-alanine-forming), EC 4.4.1.16
   H(+) + L-alanine zwitterion + an oxidized electron acceptor + hydrogen selenide ⇌ AH2 + L-selenocysteine zwitterion  (intracellular)
   Genes: ECP_1627 or MetaCyc_GIY5_1634_MONOMER

5. O-phosphorylhomoserine:selenocysteine Se-(3-amino-3-carboxypropyl)transferase, EC 2.5.1.-, 2.5.1.48
   H(+) + O-phosphonato-L-homoserine(2-) + L-selenocysteine zwitterion ⇌ H(+) + L-selenocystathionine + phosphate  (intracellular)
   Genes: ECP_4148

6. O4-succinyl-L-homoserine:L-selenocysteine Se-(3-amino-3-carboxypropyl)transferase, EC 2.5.1.48
   H(+) + L-selenocystathionine + succinate(2-) ⇌ L-selenocysteine zwitterion + O-succinyl-L-homoserinate(1-)  (intracellular)
   Genes: ECP_4148

7. Selenocystathionine L-homocysteine-lyase (deaminating), EC 4.4.1.8
   2 H(+) + NH4(+) + pyruvate + selenohomocysteine ⇌ 2 H(+) + L-selenocystathionine + H2O  (intracellular)
   Genes: ECP_1566 or ECP_2826 or ECP_3091 or ECP_4614 or MetaCyc_GIY5_3113_MONOMER

8. ATP:selenide, water phosphotransferase, EC 2.7.9.3
   H2O + ATP + hydrogen selenide ⇌ H(+) + selenophosphate + AMP + phosphate  (intracellular)
   Genes: ECP_1712 or MetaCyc_GIY5_1719_MONOMER

9. selenophosphate:L-seryl-tRNASec selenium transferase, EC 2.9.1.1
   H(+) + phosphate + L-selenocysteinyl-tRNA(Sec) ⇌ selenophosphate + L-seryl-tRNA(Sec)  (intracellular)
   Genes: ECP_3693 or MetaCyc_GIY5_3722_MONOMER

10. ATP:selenate adenylyltransferase, EC 2.7.7.4
   2 H(+) + selenic acid + ATP ⇌ 2 H(+) + diphosphate(3-) + adenosine 5'-phosphoselenate  (intracellular)
   Genes: ECP_2733 or ECP_2734 or MetaCyc_GIY5_2755_MONOMER or MetaCyc_GIY5_2756_MONOMER

11. Selenomethionine:tRNAMet ligase (AMP-forming), EC 6.1.1.10
   diphosphate(3-) + AMP + Sem-tRNA(Met) ⇌ L-selenomethionine + ATP + tRNA(Met)  (intracellular)
   Genes: ECP_2152

12. 5-methyltetrahydropteroyltri-L-glutamate:L-selenohomocysteine Se-methyltransferase, EC 2.1.1.13, 2.1.1.14
   5 H(+) + L-selenomethionine + tetrahydropteroyltri-L-glutamate(4-) ⇌ 5 H(+) + selenohomocysteine + 5-methyltetrahydropteroyltri-L-glutamate(4-)  (intracellular)
   Genes: ECP_4023 or ECP_4228 or MetaCyc_GIY5_4055_MONOMER

13. Se-methyl-L-selenocysteine methaneselenol-lyase (deaminating; pyruvate-forming), EC 4.4.1.16
   H2O + Se-methyl-L-selenocysteine zwitterion ⇌ NH4(+) + pyruvate + methylselenol  (intracellular)
   Genes: ECP_1627

14. methaneselenol:NADP+ oxidoreductase, EC 1.8.1.9
   2 H2O + 2 NADP(+) + methylselenol ⇌ 2 H(+) + Methylselenic acid + 2 NADPH  (intracellular)
   Genes: ECP_0902

Genes: ECP_0902, ECP_1712, MetaCyc_GIY5_1719_MONOMER, ECP_2152, ECP_2872, ECP_2874, ECP_2875, ECP_4148, ECP_1627, MetaCyc_GIY5_1634_MONOMER, ECP_2733, ECP_2734, MetaCyc_GIY5_2755_MONOMER, MetaCyc_GIY5_2756_MONOMER, ECP_3693, MetaCyc_GIY5_3722_MONOMER, ECP_1566, ECP_2826, ECP_3091, ECP_4614, MetaCyc_GIY5_3113_MONOMER, ECP_4023, ECP_4228, MetaCyc_GIY5_4055_MONOMER